One subsystem of Gut microbiome atlas model msp_0923, a genome-scale metabolic model of Veillonella seminalis (metagenomic species pangenome msp_0923): 8 reactions.
The model file names no subsystems; reactions are grouped by the subsystem or pathway that their identifiers have in BiGG, VMH, KEGG or MetaCyc, so a group may be only a fragment of its pathway.

- H+ + H2CO3 <=> H2O + CO2 in the cytosol. Carbonic acid hydro-lyase (EC 4.2.1.1), no gene assigned.
- NADH + 2 H+ + Hydroxylamine => H2O + NAD + NH3 in the cytosol. Ammonia:(acceptor) oxidoreductase (EC 1.7.1.10, 1.7.99.1), no gene assigned.
- 2 H2O + R-CN <=> NH3 + Carboxylic acid in the cytosol. Nitrile aminohydrolase (EC 3.5.5.1, 3.5.5.2, 3.5.5.5, 3.5.5.7), no gene assigned.
- ADP + Carbamoylphosphate => ATP + H+ + Carbamate in the cytosol. ATP:carbamate phosphotransferase (EC 2.7.2.2), no gene assigned.
- 16 H2O + 16 ATP + N2 + 8 Reducedferredoxin <=> 16 ADP + 16 Phosphate + 2 NH3 + 6 H+ + 8 Oxidizedferredoxin + H2 in the cytosol. reduced ferredoxin:dinitrogen oxidoreductase (ATP-hydrolysing) (EC 1.18.6.1), no gene assigned.
- H2O + 3 NAD + NH4OH => 3 NADH + 3 H+ + Nitrite in the cytosol. ammonium-hydroxide:NADP+ oxidoreductase (EC 1.7.1.4), no gene assigned.
- 8 H+ + Nitrite + 6 Reducedferredoxin => 2 H2O + NH3 + 6 Oxidizedferredoxin in the cytosol. Ammonia:ferredoxin oxidoreductase (EC 1.7.7.1), no gene assigned.
- O2 + FMNH2 + Ethylnitronate => H2O + FMN + Acetaldehyde + Nitrite in the cytosol. ethylnitronate:oxygen 2-oxidoreductase (nitrite-forming) (EC 1.13.12.16), no gene assigned.

Subsystem: Nitrogen metabolism